L-tryptophan degradation V (side chain pathway) in an organism or community that the file does not name
Subsystem of Coprosoma_intestinipullorum_corn_gapFilled_adapted (ParkinsonLab/Chicken_microbiome), a genome-scale metabolic model of an organism or community that the file does not name. It holds 30 reactions and 3 genes.

1. Acetaldehyde:NAD+ oxidoreductase (rxn00506_c0), EC 1.2.1.5
   H2O + NAD + Acetaldehyde → 2 H+ + NADH + Acetate  (cytosol)
   Genes: k141_269_15434_16861

2. Acetaldehyde:NADP+ oxidoreductase (rxn00507_c0), EC 1.2.1.4
   H2O + NADP + Acetaldehyde → 2 H+ + NADPH + Acetate  (cytosol)
   Genes: k141_269_15434_16861

3. 3-aminopropanal:NAD+ oxidoreductase (rxn00653_c0), EC 1.2.1.19, 1.5.1.35
   2 H+ + NADH + beta-Alanine ⇌ H2O + NAD + 3-Aminopropanal  (cytosol)
   Genes: k141_269_15434_16861

4. Propane-1,3-diol:NAD+ 1-oxidoreductase (rxn01710_c0), EC 1.1.1.202
   H+ + NADH + Propanal ⇌ NAD + Optal  (cytosol)
   Genes: k141_269_13092_14237

5. Phenylacetaldehyde:NAD+ oxidoreductase (rxn01840_c0), EC 1.2.1.39
   H2O + NAD + alpha-Tolualdehyde ⇌ H+ + NADH + PACT  (cytosol)
   Genes: k141_269_15434_16861

6. Aldehyde:NADP+ oxidoreductase (rxn01841_c0), EC 1.2.1.5
   H2O + NADP + alpha-Tolualdehyde ⇌ H+ + NADPH + PACT  (cytosol)
   Genes: k141_269_15434_16861

7. 4-Hydroxyphenylacetaldehyde:NAD+ oxidoreductase (rxn01943_c0), EC 1.2.1.29
   H2O + NAD + 4-Hydroxyphenylacetaldehyde ⇌ 2 H+ + NADH + 4-Hydroxyphenylacetate  (cytosol)
   Genes: k141_269_15425_16843

8. 4-Hydroxyphenylacetaldehyde:NADP+ oxidoreductase (rxn01944_c0), EC 1.2.1.5
   H2O + NADP + 4-Hydroxyphenylacetaldehyde ⇌ 2 H+ + NADPH + 4-Hydroxyphenylacetate  (cytosol)
   Genes: k141_269_15434_16861

9. 3,4-Dihydroxyphenylacetaldehyde:NAD+ oxidoreductase (rxn02364_c0), EC 1.2.1.29
   H2O + NAD + Protocatechuatealdehyde ⇌ 2 H+ + NADH + Homoprotocatechuate  (cytosol)
   Genes: k141_269_15425_16843

10. 3,4-Dihydroxyphenylacetaldehyde:NADP+ oxidoreductase (rxn02365_c0), EC 1.2.1.5
   H2O + NADP + Protocatechuatealdehyde ⇌ 2 H+ + NADPH + Homoprotocatechuate  (cytosol)
   Genes: k141_269_15434_16861

11. 3,4-Dihydroxymandelaldehyde:NAD+ oxidoreductase (rxn03335_c0), EC 1.2.1.5
   H2O + NAD + 3,4-Dihydroxymandelaldehyde ⇌ 2 H+ + NADH + Dihydroxymandelic acid  (cytosol)
   Genes: k141_269_15434_16861

12. 3,4-Dihydroxymandelaldehyde:NADP+ oxidoreductase (rxn03336_c0), EC 1.2.1.5
   H2O + NADP + 3,4-Dihydroxymandelaldehyde ⇌ 2 H+ + NADPH + Dihydroxymandelic acid  (cytosol)
   Genes: k141_269_15434_16861

13. 3-Methoxy-4-hydroxyphenylacetaldehyde:NAD+ oxidoreductase (rxn03340_c0), EC 1.2.1.5
   H2O + NAD + 3-Methoxy-4-hydroxyphenylacetaldehyde ⇌ 2 H+ + NADH + Homovanillate  (cytosol)
   Genes: k141_269_15434_16861

14. 3-Methoxy-4-hydroxyphenylacetaldehyde:NADP+ oxidoreductase (rxn03341_c0), EC 1.2.1.5
   H2O + NADP + 3-Methoxy-4-hydroxyphenylacetaldehyde ⇌ 2 H+ + NADPH + Homovanillate  (cytosol)
   Genes: k141_269_15434_16861

15. 3-Methoxy-4-hydroxyphenylglycolaldehyde:NAD+ oxidoreductase (rxn03343_c0), EC 1.2.1.5
   H2O + NAD + 3-Methoxy-4-hydroxyphenylglycolaldehyde ⇌ 2 H+ + NADH + Vanillylmandelic acid  (cytosol)
   Genes: k141_269_15434_16861

16. 3-Methoxy-4-hydroxyphenylglycolaldehyde:NADP+ oxidoreductase (rxn03344_c0), EC 1.2.1.5
   H2O + NADP + 3-Methoxy-4-hydroxyphenylglycolaldehyde ⇌ 2 H+ + NADPH + Vanillylmandelic acid  (cytosol)
   Genes: k141_269_15434_16861

17. 3-Methylimidazole acetaldehyde:NAD+ oxidoreductase (rxn03400_c0), EC 1.2.1.5
   H2O + NAD + Methylimidazoleacetaldehyde ⇌ 2 H+ + NADH + Methylimidazoleacetate  (cytosol)
   Genes: k141_269_15434_16861

18. Chloral:NAD(P)+ oxidoreductase (rxn04907_c0), EC 1.2.1.5
   NAD + Chloral hydrate → 2 H+ + NADH + Trichloroacetate  (cytosol)
   Genes: k141_269_15434_16861

19. aldehyde dehydrogenase [NAD(P)+] (rxn08111_c0), EC 1.2.1.5
   H2O + NAD + Butanal → 2 H+ + NADH + Butyrate  (cytosol)
   Genes: k141_269_15434_16861

20. aldehyde dehydrogenase (indole-3-acetaldehyde, NADP), mitochondrial (rxn09882_c0), EC 1.2.1.5
   H2O + NADP + Indoleacetaldehyde ⇌ 2 H+ + NADPH + Indoleacetate  (cytosol)
   Genes: k141_269_15434_16861

21. aldehyde dehydrogenase [NAD(P)+] (rxn09956_c0), EC 1.2.1.5
   H2O + NAD + Decanal ⇌ 2 H+ + NADH + Decanoate  (cytosol)
   Genes: k141_269_15434_16861

22. aldehyde dehydrogenase [NAD(P)+] (rxn09958_c0), EC 1.2.1.5
   H2O + NAD + Dodecanal ⇌ 2 H+ + NADH + ddca  (cytosol)
   Genes: k141_269_15434_16861

23. aldehyde dehydrogenase [NAD(P)+] (rxn09960_c0), EC 1.2.1.5
   H2O + NAD + tetradecanal ⇌ 2 H+ + NADH + Myristic acid  (cytosol)
   Genes: k141_269_15434_16861

24. aldehyde dehydrogenase [NAD(P)+] (rxn09972_c0), EC 1.2.1.5
   H2O + NAD + pentanal ⇌ 2 H+ + NADH + Valerate  (cytosol)
   Genes: k141_269_15434_16861

25. aldehyde dehydrogenase [NAD(P)+] (rxn09973_c0), EC 1.2.1.5
   H2O + NAD + hexanal ⇌ 2 H+ + NADH + Hexanoate  (cytosol)
   Genes: k141_269_15434_16861

26. aldehyde dehydrogenase [NAD(P)+] (rxn09974_c0), EC 1.2.1.5
   H2O + NAD + Heptanal ⇌ 2 H+ + NADH + HPA  (cytosol)
   Genes: k141_269_15434_16861

27. aldehyde dehydrogenase [NAD(P)+] (rxn09977_c0), EC 1.2.1.5
   H2O + NAD + nonanal ⇌ 2 H+ + NADH + Nonanoate  (cytosol)
   Genes: k141_269_15434_16861

28. carboxyphosphamide:NAD+ oxidoreductase (rxn11810_c0), EC 1.2.1.5
   H2O + NAD + Aldophosphamide ⇌ 2 H+ + NADH + Carboxyphosphamide  (cytosol)
   Genes: k141_269_15434_16861

29. carboxyphosphamide:NADP+ oxidoreductase (rxn11811_c0), EC 1.2.1.5
   H2O + NADP + Aldophosphamide ⇌ 2 H+ + NADPH + Carboxyphosphamide  (cytosol)
   Genes: k141_269_15434_16861

30. 3-carbamoyl-2-phenylpropionaldehyde:NAD+ oxidoreductase (rxn11835_c0), EC 1.2.1.5
   H2O + NAD + 3-Carbamoyl-2-phenylpropionaldehyde ⇌ 2 H+ + NADH + 3-Carbamoyl-2-phenylpropionic acid  (cytosol)
   Genes: k141_269_15434_16861

Genes: k141_269_15434_16861, k141_269_13092_14237, k141_269_15425_16843